PC9.15_draft (dr-richard-barker/Myco_tissue_RNAseq): glycine biosynthesis II
Organism: an organism or community that the file does not name
3 reactions and 2 genes.
The model file names no subsystems; reactions are grouped by the subsystem or pathway that their identifiers have in BiGG, VMH, KEGG or MetaCyc, so a group may be only a fragment of its pathway.

1. glycine:H-protein-lipoyllysine oxidoreductase (decarboxylating, acceptor-amino-methylating), EC 1.4.4.2
   PROTEIN-LIPOYLLYSINE + Glycine + H+ -> AMINOMETHYLDIHYDROLIPOYL-GCVH + CO2  (cytosol)
   Genes: KAJ8702254.1

2. [protein]-8-S-aminomethyldihydrolipoyllysine:tetrahydrofolate aminomethyltransferase (ammonia-forming), EC 2.1.2.10
   Tetrahydrofolate + AMINOMETHYLDIHYDROLIPOYL-GCVH -> DIHYDROLIPOYL-GCVH + NH3 + 5-10-Methylenetetrahydrofolate  (cytosol)
   Genes: KAJ8692590.1

3. rxn41294, EC 2.1.2.10
   AMINOMETHYLDIHYDROLIPOYL-GCVH + H4PteGlun -> NH3 + DIHYDROLIPOYL-GCVH  (cytosol)
   Genes: KAJ8692590.1

Genes: KAJ8702254.1, KAJ8692590.1